Cardiolipin Biosynthesis CL(12:0/16:1(11Z)/18:1(9Z)/20:0) (SMP0006561, PW007359)

Organism: Saccharomyces cerevisiae
Category: Metabolite Pathway / Metabolic

Summary:
The biosynthesis of cardiolipin (CL) begins in the endoplasmic reticulum. Glycerone phosphate interacts with an NADPH resulting in the release of NADP and glycerol 3-phosphate. Glycerol 3-phosphate reacts with glycerol-3-phosphate O-acyltransferase resulting in the release of 1-acyl-sn-glycerol 3-phosphate (lysophosphatidic acid or LysoPA). The resulting compound reacts with an acyl-CoA via lysophosphatidate acyltransferase, resulting in the release of a phosphatidic acid (PA or 1,2-diacyl-sn-glycerol 3-phosphate). Phosphatidic acid is transported to the mitochondrial outer membrane. Once in, it gets transported into the mitochondrial inner membrane. The phosphatidic acid reacts with cytidine triphosphate through a phosphatidate cytidyltransferase resulting in the release of a CDP-diacylglycerol (CDP-DG). The resulting compound reacts with a glycerol 3-phosphate through a CDP-diacylglycerol-glycerol-3-phosphate 3-phosphatidyltransferase resulting in the release of cytidine monophosphate and phosphatidylglycerophosphate (PGP). PGP reacts with phosphatidylglycerophosphatase GEP4 resulting in the release of phosphatidylglycerol (PG). PG reacts with a CDP-DG through a cardiolipin synthase resulting in the release of CL and cytidine monophosphate. Cardiolipin remodelling begins with the removal of an acyl chain to form 1-monolysocardiolipin (1-MLCL) via the lipase Cld1p. This is followed by the enzyme Taz1p transferring an acyl chain from a phospholipid (e.g. phosphatidylcholine) to reform cardiolipin.

Reactions and transport:
1. Hydrogen Ion + Glycerone phosphate + NADPH => NADP + Glycerol 3-phosphate
2. (2E)-Hexadecenoyl-CoA + Glycerol 3-phosphate => Coenzyme A + 1-palmitoylglycerol 3-phosphate; catalyst: Glycerol-3-phosphate O-acyltransferase (GPT2, SCT1)
3. Palmityl-CoA + 1-palmitoylglycerol 3-phosphate => Coenzyme A + PA(12:0/16:1(11Z)); catalyst: oleoyl-CoA: lysophosphatidate acyltransferase (LOA1, ALE1, TGL4, SLC1, TGL5)
4. Transport: PA(12:0/16:1(11Z)) [Mitochondrial Outer Membrane] => PA(12:0/16:1(11Z)) [Inner Membrane]; transporter: Ups1/Mdm35p heterodimer (UPS1, MDM35)
5. Transport: PA(12:0/16:1(11Z)) [Endoplasmic Reticulum] => PA(12:0/16:1(11Z)) [Mitochondrial Outer Membrane]; transporter: ERMES COMPLEX (MMM1, MDM12, MDM10, MDM34)
6. Cytidine triphosphate + Hydrogen Ion + PA(12:0/16:1(11Z)) => Pyrophosphate + CDP-DG(12:0/16:1(11Z)); catalyst: Phosphatidate cytidylyltransferase (CDS1, TAM41); EC 2.7.7.41
7. Glycerol 3-phosphate + CDP-DG(12:0/16:1(11Z)) => Cytidine monophosphate + PGP(16:0/16:0) + Hydrogen Ion; catalyst: CDP-diacylglycerol--glycerol-3-phosphate 3-phosphatidyltransferase (PGS1); EC 2.7.8.5
8. Water + PGP(16:0/16:0) => PG(16:0/16:0) + Phosphate; catalyst: Phosphatidylglycerophosphatase GEP4, mitochondrial (GEP4); EC 3.1.3.27
9. PG(16:0/16:0) + CDP-DG(18:1(9Z)/20:0) => Cytidine monophosphate + Hydrogen Ion + CL(12:0/16:1(11Z)/18:1(9Z)/20:0); catalyst: Cardiolipin synthase (CMP-forming) (CRD1); EC 2.7.8.41
10. CL(12:0/16:1(11Z)/18:1(9Z)/20:0) => CL(12:0/16:1(11Z)/18:1(9Z)/20:0) (the change is not specified)
11. CL(12:0/16:1(11Z)/18:1(9Z)/20:0) => 1-MLCL(0:0/16:0/16:0/16:0); catalyst: lipase Cldp1 (CENPK1137D_3078)
12. 1-MLCL(0:0/16:0/16:0/16:0) => 2-MLCL(16:0/16:0/16:0/0:0)
13. 2-MLCL(16:0/16:0/16:0/0:0) => 2-MLCL(16:0/16:0/16:0/0:0) (the change is not specified)
14. 2-MLCL(16:0/16:0/16:0/0:0) => CL(12:0/16:1(11Z)/18:1(9Z)/20:0); catalyst: transacylase Taz1p (CENPK1137D_1833)

Proteins:
Glycerol-3-phosphate O-acyltransferase 2 (GPT2, P36148); Glycerol-3-phosphate O-acyltransferase 1 (SCT1, P32784); acyl-CoA:lyso-phospholipid acyltransferase (ALE1, Q08548); Probable 1-acyl-sn-glycerol-3-phosphate acyltransferase (SLC1, P33333); Lipase 4 (TGL4, P36165); Lysophosphatidic acid:oleoyl-CoA acyltransferase 1 (LOA1, Q06508); Lipase 5 (TGL5, Q12043); CDP-diacylglycerol--glycerol-3-phosphate 3-phosphatidyltransferase (PGS1, P25578); Phosphatidate cytidylyltransferase, mitochondrial (TAM41, P53230); Phosphatidylglycerophosphatase GEP4, mitochondrial (GEP4, P38812); Protein UPS1, mitochondrial (UPS1, Q05776); Mitochondrial distribution and morphology protein 34 (MDM34, P53083); Phosphatidate cytidylyltransferase (CDS1, P38221); Mitochondrial distribution and morphology protein 35 (MDM35, O60200); Maintenance of mitochondrial morphology protein 1 (MMM1, P41800); Mitochondrial distribution and morphology protein 10 (MDM10, P18409); Mitochondrial distribution and morphology protein 12 (MDM12, Q92328); Cardiolipin synthase (CMP-forming) (CRD1, Q07560); lipase Cldp1 (CENPK1137D_3078, N1P9W4); transacylase Taz1p (CENPK1137D_1833, N1NWI7)

Metabolites:
(2E)-Hexadecenoyl-CoA; 1-MLCL(0:0/16:0/16:0/16:0); 1-palmitoylglycerol 3-phosphate; 2-MLCL(16:0/16:0/16:0/0:0); CDP-DG(12:0/16:1(11Z)); CDP-DG(18:1(9Z)/20:0); CL(12:0/16:1(11Z)/18:1(9Z)/20:0); Coenzyme A; Cytidine monophosphate; Cytidine triphosphate; Glycerol 3-phosphate; Glycerone phosphate; Hydrogen Ion; NADP; NADPH; PA(12:0/16:1(11Z)); PG(16:0/16:0); PGP(16:0/16:0); Palmityl-CoA; Phosphate; Pyrophosphate; Water

References:
PMID 8196651, PMID 7961476, PMID 15210723, PMID 7476212, PMID 8789261, PMID 9169874, PMID 11544256, PMID 8196765, PMID 24374639, PMID 7608137, PMID 1332308, PMID 8972579, PMID 8203164